One subsystem of KBase model GCF_001005905.1, a genome-scale metabolic model of Salinicoccus halodurans: 12 reactions and 13 genes.
The model file names no subsystems; reactions are grouped by the subsystem or pathway that their identifiers have in BiGG, VMH, KEGG or MetaCyc, so a group may be only a fragment of its pathway.

1. Nicotinamide ribonucleotide phosphohydrolase, EC 3.1.3.5
   H2O + Nicotinamide ribonucleotide -> Phosphate + N-Ribosylnicotinamide  (cytosol)
   Genes: AAT16_RS10890 and AAT16_RS03620
   KEGG R02323

2. N-Ribosylnicotinamide:orthophosphate ribosyltransferase, EC 2.4.2.1
   Phosphate + N-Ribosylnicotinamide <-> H+ + Nicotinamide + Ribose 1-phosphate  (cytosol)
   Genes: AAT16_RS07650
   KEGG R02294

3. Nicotinamide amidohydrolase, EC 3.5.1.19, 3.5.1.4
   H2O + Nicotinamide -> NH3 + Niacin  (cytosol)
   Genes: AAT16_RS01010 and AAT16_RS10290
   KEGG R01268

4. Nicotinate D-ribonucleoside:orthophosphate ribosyltransferase, EC 2.4.2.1
   Phosphate + Nicotinate D-ribonucleoside <-> H+ + Niacin + Ribose 1-phosphate  (cytosol)
   Genes: AAT16_RS07650
   KEGG R02295

5. Nicotinate D-ribonucleotide:diphosphate phosphoribosyltransferase, EC 2.4.2.11
   PPi + Nicotinate ribonucleotide <-> PRPP + Niacin  (cytosol)
   Genes: AAT16_RS10280
   KEGG R01724

6. Nicotinate-nucleotide:pyrophosphate phosphoribosyltransferase (carboxylating), EC 2.4.2.19
   H+ + PRPP + Quinolinate -> CO2 + PPi + Nicotinate ribonucleotide  (cytosol)
   Genes: AAT16_RS00820
   KEGG R03348

7. Nicotinate D-ribonucleotide phosphohydrolase, EC 3.1.3.5
   H2O + Nicotinate ribonucleotide -> Phosphate + Nicotinate D-ribonucleoside  (cytosol)
   Genes: AAT16_RS10890 and AAT16_RS03620
   KEGG R03346

8. ATP:nicotinamide-nucleotide adenylyltransferase, EC 2.7.7.1, 2.7.7.18
   ATP + Nicotinate ribonucleotide <-> PPi + Deamido-NAD  (cytosol)
   Genes: AAT16_RS06660
   KEGG R03005

9. deamido-NAD+:ammonia ligase (AMP-forming), EC 6.3.1.5, 6.3.5.1
   ATP + NH3 + Deamido-NAD -> NAD + PPi + AMP + 2 H+  (cytosol)
   Genes: AAT16_RS10275
   KEGG R00189

10. ATP:NAD+ 2'-phosphotransferase, EC 2.7.1.23
   ATP + NAD <-> NADP + ADP + H+  (cytosol)
   Genes: AAT16_RS08440 and AAT16_RS03465
   KEGG R00104

11. L-aspartate:oxygen oxidoreductase, EC 1.4.3.16
   O2 + L-Aspartate -> H2O2 + H+ + Iminoaspartate  (cytosol)
   Genes: AAT16_RS00815
   KEGG R00481

12. glycerone phosphate:iminosuccinate alkyltransferase (cyclizing), EC 2.5.1.72
   Glycerone-phosphate + Iminoaspartate -> 2 H2O + Phosphate + Quinolinate  (cytosol)
   Genes: AAT16_RS00825
   KEGG R04292

Genes: AAT16_RS00825, AAT16_RS10890, AAT16_RS03620, AAT16_RS00820, AAT16_RS01010, AAT16_RS10290, AAT16_RS06660, AAT16_RS07650, AAT16_RS10280, AAT16_RS08440, AAT16_RS03465, AAT16_RS00815, AAT16_RS10275

Subsystem: Nicotinate and nicotinamide metabolism